Fructose and mannose metabolism in Campylobacter fetus subsp. testudinum Sp3
Subsystem of 1244529.3 (emmamglass/Bacterial_Pathogens_GENRE_Database), a genome-scale metabolic model of Campylobacter fetus subsp. testudinum Sp3. It holds 7 reactions and 9 genes.
The model file names no subsystems; reactions are grouped by the subsystem or pathway that their identifiers have in BiGG, VMH, KEGG or MetaCyc, so a group may be only a fragment of its pathway.
Identifiers like ful:C4N20_04100 are KEGG genes, often of other species, which seem to stand in for this genome's matching genes.

- D-Mannose1-phosphate + GTP => GDP-mannose + PPi in the cytosol. Mannose-1-Phosphate Guanylyltransferase (EC 2.7.7.13), encoded by ful:C4N20_04100 or camp:CFT03427_0109.
- D-Fructose + Protein N-pros-phosphohistidine <=> Protein histidine + D-fructose-1-phosphate in the cytosol. Protein-N(pai)-phosphohistidine:sugar N(pai)-phosphotransferase (EC 2.7.1.69), encoded by crx:CRECT_1700.
- D-fructose-1-phosphate <=> D-Glyceraldehyde + Glycerone-phosphate in the cytosol. D-Fructose 1-phosphate D-glyceraldehyde-3-phosphate-lyase (EC 4.1.2.13), encoded by camp:CFT03427_0519.
- L-Fuculose1-phosphate <=> L-Lactaldehyde + Glycerone-phosphate in the cytosol. L-Fuculose-1-Phosphate Lactaldehyde-Lyase (EC 4.1.2.17), encoded by camp:CFT03427_0573.
- L-Fucose + NAD <=> L-Fucono-1,5-lactone + NADH + H+ in the cytosol. L-fucose:NAD+ 1-oxidoreductase (EC 1.1.1.122), encoded by cfp:CR44_05315.
- D-Mannose1-phosphate <=> D-mannose-6-phosphate in the cytosol. D-Mannose 6-phosphate 1,6-phosphomutase (EC 5.4.2.8), encoded by camp:CFT03427_0108.
- D-Allose 6-phosphate <=> Allulose 6-phosphate in the cytosol. D-Allose-6-Phosphate Aldose-Ketose-Isomerase (EC 5.3.1.-), encoded by camp:CFT03427_1149 or pcay:FRD00_24375.